purine nucleobases degradation II (anaerobic) in an organism or community that the file does not name
Subsystem of Caccosoma_faecigallinarum_corn_gapFilled_adapted (ParkinsonLab/Chicken_microbiome), a genome-scale metabolic model of an organism or community that the file does not name. It holds 6 reactions and 4 genes.

- ATP + Acetate <=> ADP + Acetylphosphate in the cytosol. ATP:acetate phosphotransferase (EC 2.7.2.15, 2.7.2.1), encoded by k141_77_5647_4484.
- NADP + 5-10-Methylenetetrahydrofolate <=> NADPH + 5-10-Methenyltetrahydrofolate in the cytosol. 5,10-methylenetetrahydrofolate:NADP+ oxidoreductase (EC 1.5.1.5), encoded by k141_141_45190_45990.
- H2O + 5-10-Methenyltetrahydrofolate <=> H+ + 10-Formyltetrahydrofolate in the cytosol. 5,10-Methenyltetrahydrofolate 5-hydrolase(decyclizing) (EC 3.5.4.9), encoded by k141_141_45190_45990.
- H+ + CO2 + Acetyl-CoA + 2 Reducedferredoxin <=> Pyruvate + CoA + 2 Oxidizedferredoxin in the cytosol. pyruvate ferredoxin oxidoreductase (EC 1.2.7.1), encoded by k141_141_23552_27070.
- H2O + Glycine + 5-10-Methylenetetrahydrofolate <=> Tetrahydrofolate + L-Serine in the cytosol. 5,10-Methylenetetrahydrofolate:glycine hydroxymethyltransferase (EC 2.1.2.1), encoded by k141_99_2202_3407.
- L-Serine + H4MPT => H2O + Glycine + 5,10-Methylenetetrahydromethanopterin in the cytosol. 5,10-methylenetetrahydromethanopterin:glycine hydroxymethyltransferase (EC 2.1.2.1), encoded by k141_99_2202_3407. Closed in the default model.